Glyoxylate and dicarboxylate metabolism in Lactococcus garvieae DCC43
Subsystem of AGORA2 Lactococcus garvieae DCC43, a genome-scale metabolic model of Lactococcus garvieae DCC43, version 2.01. It holds 6 reactions and 8 genes.
Reactions are grouped by the subsystem they have in other AGORA2 strains.

1. 2-Hydroxy-3-oxoadipate glyoxylate-lyase (carboxylating)
   2-Hydroxy-3-oxoadipate + CO2 ⇌ 2-Oxoglutarate + glyoxylate + H+  (cytoplasm)
   Genes: C426_RS05625

2. Glycoaldehyde:CO2 ligase, EC 4.1.1.40
   CO2 + glycolaldehyde → H+ + 3-hydroxypyruvate  (cytoplasm)
   Genes: WP_003136017.1 or C426_RS07270 or C426_RS07275
   MetaNetX MNXR3013

3. Phosphoglycolate Phosphatase, EC 3.1.3.18
   2-phosphonatoglycolate(3-) + H2O → glycolate + phosphate  (cytoplasm)
   Genes: C426_RS02490
   MetaNetX MNXR4193

4. tartronate semialdehyde reductase irreversible
   2-Hydroxy-3-oxopropanoate + H+ + NADH → D-glycerate + NAD+  (cytoplasm)
   Genes: C426_RS08160 or C426_RS08160

5. Glycerate Kinase, EC 2.7.1.165, 2.7.1.31
   ATP + D-glycerate → D-Glycerate 2-phosphate + ADP + H+  (cytoplasm)
   Genes: WP_003135813.1 or C426_RS06535
   KEGG R08572; MetaNetX MNXR100329

6. tartronate semialdehyde reductase, NADP, EC 1.1.1.60
   2-Hydroxy-3-oxopropanoate + H+ + NADPH ⇌ D-glycerate + NADP+  (cytoplasm)
   Genes: C426_RS08160 or C426_RS08160
   MetaNetX MNXR6034